One subsystem of KBase model GCF_000007745.1, a genome-scale metabolic model of [Mannheimia] succiniciproducens MBEL55E: 7 reactions and 3 genes.
The model file names no subsystems; reactions are grouped by the subsystem or pathway that their identifiers have in BiGG, VMH, KEGG or MetaCyc, so a group may be only a fragment of its pathway.

- H2O + Bactoprenyl diphosphate => Phosphate + 2 H+ + Undecaprenylphosphate in the cytosol. Undecaprenyl-diphosphate phosphohydrolase (EC 3.6.1.27), no gene assigned.
- Undecaprenylphosphate + UDPMurAc(oyl-L-Ala-D-gamma-Glu-L-Lys-D-Ala-D-Ala) <=> UMP + MurAc(oyl-L-Ala-D-gamma-Glu-L-Lys-D-Ala-D-Ala)-diphospho- undecaprenol in the cytosol. UDPMurAc(oyl-L-Ala-D-gamma-Glu-L-Lys-D-Ala-D-Ala):undecaprenyl-phosphate phospho-N-acetylmuramoyl-pentapeptide-transferase (EC 2.7.8.13), encoded by MS_RS07625.
- Undecaprenylphosphate + UDP-N-acetylmuramoyl-L-alanyl-D-glutamyl-6-carboxy-L-lysyl-D-alanyl- D-alanine <=> UMP + Undecaprenyl-diphospho-N-acetylmuramoyl-L-alanyl-D-glutamyl-meso-2-6-diaminopimeloyl-D-alanyl-D-alanine in the cytosol. UDP-N-acetylmuramoyl-L-alanyl-gamma-D-glutamyl-meso-2,6-diaminopimeloyl-D-alanyl-D-alanine:undecaprenyl-phosphate phospho-N-acetylmuramoyl-pentapeptide-transferase (EC 2.7.8.13), encoded by MS_RS07625.
- UDP-N-acetylglucosamine + Undecaprenyl-diphospho-N-acetylmuramoyl-L-alanyl-D-glutamyl-meso-2-6-diaminopimeloyl-D-alanyl-D-alanine <=> UDP + Undecaprenyl-diphospho-N-acetylmuramoyl--N-acetylglucosamine-L-ala-D-glu-meso-2-6-diaminopimeloyl-D-ala-D-ala in the cytosol. UDP-N-acetyl-D-glucosamine:undecaprenyl-diphospho-N-acetylmuramoyl-L-alanyl-gamma-D-glutamyl-meso-2,6-diaminopimeloyl-D-alanyl-D-alanine 4-beta-N-acetylglucosaminlytransferase (EC 2.4.1.227), encoded by MS_RS07610.
- ATP + NH3 + Undecaprenyl-diphospho-N-acetylmuramoyl--N-acetylglucosamine-L-ala-D-glu-meso-2-6-diaminopimeloyl-D-ala-D-ala => ADP + Phosphate + H+ + Undecaprenyl-diphospho-N-acetylmuramoyl-(N-acetylglucosamine)-L-alanyl-D-glutaminyl-meso-2,6-diaminopimeloyl-D-alanyl-D-alanine in the cytosol. Undecaprenyl-diphospho-N-acetylmuramoyl-(N-acetylglucosamine)- (EC 6.3.1.2), encoded by MS_RS01195.
- UDP-N-acetylglucosamine + MurAc(oyl-L-Ala-D-gamma-Glu-L-Lys-D-Ala-D-Ala)-diphospho- undecaprenol <=> UDP + Undecaprenyl-diphospho-N-acetylmuramoyl-(N-acetylglucosamine)-L-alanyl-gamma-D-glutamyl-L-lysyl-D-alanyl-D-alanine in the cytosol. UDP-N-acetyl-D-glucosamine:N-acetyl-alpha-D-muramyl(oyl-L-Ala-gamma-D-Glu-L-Lys-D-Ala-D-Ala)-diphosphoundecaprenol 4-beta-N-acetylglucosaminlytransferase (EC 2.4.1.227), encoded by MS_RS07610.
- ATP + NH3 + Undecaprenyl-diphospho-N-acetylmuramoyl-(N-acetylglucosamine)-L-alanyl-gamma-D-glutamyl-L-lysyl-D-alanyl-D-alanine => ADP + Phosphate + H+ + Undecaprenyl-diphospho-N-acetylmuramoyl-(N-acetylglucosamine)-L-alanyl-D-isoglutaminyl-L-lysyl-D-alanyl-D-alanine in the cytosol. Undecaprenyl-diphospho-N-acetylmuramoyl-(N-acetylglucosamine)-L-alanyl-gamma-D-glutamyl-L-lysyl-D-alanyl-D-alanine:ammonia ligase (ADP-forming) (EC 6.3.5.-), encoded by MS_RS01195.

Subsystem: Peptidoglycan biosynthesis